glucosinolate biosynthesis from tyrosine in Phenylobacterium zucineum
Subsystem of Phenylobacterium-zucineum (paromita98/RECONSTRUCTION-OF-GENOME-SCALE-METABOLIC-MODEL), a genome-scale metabolic model of Phenylobacterium zucineum. It holds 7 reactions and 4 genes.

1. L-Cysteine hydrogen-sulfide-lyase (deaminating; pyruvate-forming) (rxn00566_c0), EC 4.4.1.1, 4.2.1.15
   H2O + L-Cysteine -> Pyruvate + H+ + NH3 + H2S  (cytosol)
   Genes: NC_011144_1_1662120_1661029 or NC_011144_1_1838926_1840059 or NC_011144_1_3358402_3359433 or NC_011144_1_67492_68616

2. L-Cystine L-Cysteine-lyase (deaminating) (rxn01735_c0), EC 4.4.1.1, 4.2.1.15
   H2O + L-Cystine <-> Pyruvate + NH3 + Thiocysteine  (cytosol)
   Genes: NC_011144_1_1662120_1661029 or NC_011144_1_1838926_1840059 or NC_011144_1_3358402_3359433 or NC_011144_1_67492_68616

3. Cystathionine L-homocysteine-lyase (deaminating) (rxn00950_c0), EC 4.4.1.13, 4.4.1.6, 4.4.1.8
   H2O + Cystathionine -> Pyruvate + NH3 + Homocysteine  (cytosol)
   Genes: NC_011144_1_1662120_1661029 or NC_011144_1_1838926_1840059

4. Selenocystathionine L-homocysteine-lyase (deaminating) (rxn03379_c0), EC 4.4.1.13, 4.4.1.6, 4.4.1.8
   H2O + Selenocystathionine -> Pyruvate + NH3 + Selenohomocysteine  (cytosol)
   Genes: NC_011144_1_1662120_1661029 or NC_011144_1_1838926_1840059

5. S-Alkyl-L-cysteine alkylthiol-lyase (deaminating) (rxn06282_c0), EC 4.4.1.13, 4.4.1.6, 4.4.1.8
   H+ + H2O + S-Alkyl-L-cysteine -> Pyruvate + NH3 + Alkyl thiol  (cytosol)
   Genes: NC_011144_1_1662120_1661029 or NC_011144_1_1838926_1840059

6. RS-CH2-CH(NH3+)COO- thiol-lyase (deaminating) (rxn06404_c0), EC 4.4.1.13, 4.4.1.6, 4.4.1.8
   H+ + H2O + S-Aryl-L-cysteine -> Pyruvate + NH3 + RSH  (cytosol)
   Genes: NC_011144_1_1662120_1661029 or NC_011144_1_1838926_1840059

7. L-cystathionine L-homocysteine-lyase (deaminating; pyruvate-forming) (rxn15166_c0), EC 4.4.1.13, 4.4.1.6, 4.4.1.8
   H2O + (2R)-2-azaniumyl-4-{[(2R)-2-azaniumyl-2-carboxylatoethyl]sulfanyl}butanoate -> Pyruvate + NH3 + Homocysteine  (cytosol)
   Genes: NC_011144_1_1662120_1661029 or NC_011144_1_1838926_1840059

Genes: NC_011144_1_1662120_1661029, NC_011144_1_1838926_1840059, NC_011144_1_3358402_3359433, NC_011144_1_67492_68616